KBase model GCF_000815185.1: Pyruvate metabolism
Organism: Xanthomonas sacchari
10 reactions and 12 genes.
The model file names no subsystems; reactions are grouped by the subsystem or pathway that their identifiers have in BiGG, VMH, KEGG or MetaCyc, so a group may be only a fragment of its pathway.

1. phosphate:oxaloacetate carboxy-lyase (adding phosphate;phosphoenolpyruvate-forming), EC 4.1.1.31
   Phosphate + Oxaloacetate + H+ <-> H2O + CO2 + Phosphoenolpyruvate  (cytosol)
   Genes: SB85_RS08915
   KEGG R00345

2. (S)-lactaldehyde:NAD+ oxidoreductase, EC 1.2.1.-, 1.2.1.21, 1.2.1.22
   H2O + NAD + L-Lactaldehyde <-> NADH + 2 H+ + L-Lactate  (cytosol)
   Genes: SB85_RS06785 and SB85_RS01165
   KEGG R01446

3. (S)-Lactate:ferricytochrome-c 2-oxidoreductase, EC 1.1.2.3
   2 Cytochrome c3+ + L-Lactate <-> Pyruvate + 2 H+ + 2 Cytochrome c2+  (cytosol)
   Genes: SB85_RS12720
   KEGG R00196

4. (R)-Lactate:ferricytochrome-c 2-oxidoreductase, EC 1.1.2.4
   2 Cytochrome c3+ + D-Lactate <-> Pyruvate + 2 H+ + 2 Cytochrome c2+  (cytosol)
   Genes: SB85_RS09125
   KEGG R00197

5. ATP:pyruvate,water phosphotransferase, EC 2.7.9.2
   H2O + ATP + Pyruvate -> Phosphate + AMP + Phosphoenolpyruvate + 3 H+  (cytosol)
   Genes: SB85_RS02655
   KEGG R00199

6. (R)-Lactate:NAD+ oxidoreductase, EC 1.1.1.28
   NAD + D-Lactate <-> NADH + Pyruvate + H+  (cytosol)
   Genes: SB85_RS09125
   KEGG R00704

7. (R)-S-Lactoylglutathione hydrolase, EC 3.1.2.6
   H2O + (R)-S-Lactoylglutathione -> GSH + H+ + D-Lactate  (cytosol)
   Genes: SB85_RS07685 and SB85_RS12225 and SB85_RS10820
   KEGG R01736

8. (R)-S-Lactoylglutathione methylglyoxal-lyase (isomerizing), EC 4.4.1.5
   (R)-S-Lactoylglutathione <-> GSH + 2-Oxopropanal  (cytosol)
   Genes: SB85_RS17395
   KEGG R02530

9. acetyl-CoA:glyoxylate C-acetyltransferase (thioester-hydrolysing, carboxymethyl-forming), EC 2.3.3.9, 4.1.3.2
   H2O + Acetyl-CoA + Glyoxalate -> CoA + H+ + L-Malate  (cytosol)
   Genes: SB85_RS13860
   KEGG R00472

10. (S)-Malate:NADP+ oxidoreductase(oxaloacetate-decarboxylating), EC 1.1.1.40
   NADP + L-Malate -> NADPH + CO2 + Pyruvate  (cytosol)
   Genes: SB85_RS17125
   KEGG R00216

Genes: SB85_RS09125, SB85_RS02655, SB85_RS08915, SB85_RS12720, SB85_RS06785, SB85_RS01165, SB85_RS17125, SB85_RS07685, SB85_RS12225, SB85_RS10820, SB85_RS13860, SB85_RS17395